AGORA2 Streptococcus anginosus SK1138: Nucleotide sugar metabolism
Organism: Streptococcus anginosus SK1138
3 reactions and 6 genes.

reaction | equation | compartment | EC | gene rule | PMID
G1PTT: Glucose-1-Phosphate Thymidylyltransferase | dTTP + D-Glucose 1-phosphate + H+ -> dTDP-glucose(2-) + Diphosphate | cytosol | 2.7.7.24 | HMPREF1126_RS02170 or WP_003040344.1 | -
TDPGDH: DTDPglucose 4, 6-Dehydratase | dTDP-glucose(2-) -> dTDP-4-dehydro-6-deoxy-alpha-D-glucose(2-) + H2O | cytosol | 4.2.1.46 | HMPREF1126_RS02160 or WP_003039992.1 | -
R5PPT: ATP:D-ribose-5-phosphate 1-phosphotransferase | ATP + alpha-D-Ribose 5-phosphate <-> ADP + H+ + D-Ribose 1,5-bisphosphate | cytosol | - | WP_037567302.1 or HMPREF1126_RS07735 | -

Genes: HMPREF1126_RS02170, WP_003040344.1, WP_037567302.1, HMPREF1126_RS07735, HMPREF1126_RS02160, WP_003039992.1